tarmodelspmobe (hongzhonglu/AlphaGEM): Alternate carbon metabolism
Organism: an organism or community that the file does not name
15 reactions and 22 genes.

- D-arabinose + NAD → D-arabinono-1,4-lactone + H+ + NADH in the cytosol. D-arabinose 1-dehydrogenase (NAD) (EC 1.1.1.116), encoded by O14295 or Q09923 or O94521 or O13848 or O94315 or Q9USV2 or O14088 or Q9P7U2 or O94315 or O59826 or G2TRN6 or Q9C1X5 or O14125. PMID 17097644. KEGG R01574; MetaNetX MNXR95907.
- D-arabinono-1,4-lactone + oxygen → dehydro-D-arabinono-1,4-lactone + H+ + hydrogen peroxide in the cytosol. D-arabinono-1,4-lactone oxidase (EC 1.1.3.37), encoded by Q9HDX8. PMID 10508108. KEGG R02715; MetaNetX MNXR107687. model.S(601,283) curated (PR #222) | rxnDirection curated (PR #227)
- H2O + S-formylglutathione → formate + glutathione + H+ in the cytosol. S-formylglutathione hydralase (EC 3.1.2.12), encoded by Q9C0Y8 or P0CS92. KEGG R00527; MetaNetX MNXR104357. rxnDirection curated (PR #227)
- H2O + 2-deoxy-D-glucose 6-phosphate ⇌ phosphate + 2-deoxy-D-glucose in the cytosol. 2-Deoxy-D-glucose 6-phosphate phosphohydrolase (EC 3.1.3.68), encoded by O14165 or O59760. KEGG R02587; MetaNetX MNXR94794. added after new annotation (PR #142)
- H2O + 4-nitrophenyl phosphate ⇌ H+ + phosphate + 4-nitrophenol in the cytosol. 4-nitrophenyl phosphate phosphohydrolase (EC 3.1.3.41), encoded by O94314 or Q00472. KEGG R03024; MetaNetX MNXR107896. added after new annotation (PR #142)
- ammonium + Acrylic acid ⇌ H2O + Acrylamide in the cytosol. Probable amidase (EC 3.5.1.4), encoded by Q8TFF9 or O59805. KEGG R05551; MetaNetX MNXR95816. added after new annotation (PR #142)
- H2O + NAD + trans-3-Chloroallyl aldehyde ⇌ 2 H+ + NADH + trans-3-Chloroacrylic acid in the cytosol. Fatty aldehyde dehydrogenase HFD1 (EC 1.2.1.3), encoded by Q9P7K9. KEGG R05237; MetaNetX MNXR109413. added after new annotation (PR #142) | model.S(942,3664) curated (PR #222) | model.S(947,3664) curated (PR #222)
- H2O + NAD + cis-3-Chloroallyl aldehyde ⇌ 2 H+ + NADH + cis-3-Chloroacrylic acid in the cytosol. Fatty aldehyde dehydrogenase HFD1 (EC 1.2.1.3), encoded by Q9P7K9. KEGG R05238; MetaNetX MNXR109414. added after new annotation (PR #142) | model.S(942,3665) curated (PR #222) | model.S(947,3665) curated (PR #222)
- H2O + NAD + Chloroacetaldehyde ⇌ 2 H+ + NADH + Chloroacetic acid in the cytosol. Chloroacetaldehyde:NAD+ oxidoreductase (EC 1.2.1.3), encoded by Q9P7K9. KEGG R05286; MetaNetX MNXR109457. added after new annotation (PR #142) | model.S(601,3666) curated (PR #222)
- H2O + NAD + Perillyl aldehyde ⇌ 2 H+ + NADH + Perillic acid in the cytosol. Aldehyde:NAD+ oxidoreductase (EC 1.2.1.3), encoded by Q9P7K9. KEGG R06366; MetaNetX MNXR110183. added after new annotation (PR #142) | model.S(601,3667) curated (PR #222)
- H2O + methyl alpha-D-glucopyranoside ⇌ D-glucose + methanol in the cytosol. beta-glucosidase (methyl-alpha-D-glucoside) (EC 3.2.1.21), no gene assigned. MetaNetX MNXR142673. added after the Biolog update (PR #149); seed:rxn09978;methyl alpha-D-glucopyranoside_C Source | MetaNetX ID curated (PR #220)
- D-arabinose + H+ + NADPH → NADP(+) + D-arabinitol in the cytosol. arabinose reductase (D-arabinose), no gene assigned. added after the Biolog update (PR #149); D-arabinose_C Source
- D-arabinose + NADP(+) → D-arabinono-1,4-lactone + H+ + NADPH in the cytosol. D-arabinose 1-dehydrogenase (NADP) (EC 1.1.1.117), encoded by O94315 or Q9C1X5. KEGG R01575; MetaNetX MNXR95908.
- acetate + H+ + Hydroquinone → H2O + 4-hydroxyphenyl acetate in the cytosol. Carboxylic ester hydrolases (EC 3.1.1.-, 3.1.1.2), no gene assigned. KEGG R06893; MetaNetX MNXR110621. metabolites observed in metabolomics data (PR #156)
- H+ + 3-oxopropanoate → acetaldehyde + CO2 in the cytosol. 3-oxopropanoate carboxy-lyase (EC 4.1.1.-, 4.2.1.155), no gene assigned. KEGG R06973; MetaNetX MNXR110693. metabolites observed in metabolomics data (PR #156)